One subsystem of SRR22360832_bin.28 (ParkinsonLab/Chicken_microbiome), a genome-scale metabolic model of an organism or community that the file does not name: 5 reactions and 3 genes.

reaction | equation | compartment | EC | gene rule | PMID
N6-(1,2-dicarboxyethyl)AMP AMP-lyase (fumarate-forming) | Adenylosuccinate <-> AMP + Fumarate | cytosol | 4.3.2.2 | k141_116018_2442_1015 | -
1-(5'-Phosphoribosyl)-5-amino-4-(N-succinocarboxamide)-imidazole AMP-lyase | SAICAR <-> H+ + Fumarate + AICAR | cytosol | 4.3.2.2 | k141_116018_2442_1015 | -
10-Formyltetrahydrofolate:5'-phosphoribosyl-5-amino-4-imidazolecarboxamide formyltransferase | 10-Formyltetrahydrofolate + AICAR <-> Tetrahydrofolate + FAICAR | cytosol | 2.1.2.3 | k141_148868_4342_2807 | -
IMP 1,2-hydrolase (decyclizing) | H2O + IMP <-> FAICAR | cytosol | 3.5.4.10 | k141_148868_4342_2807 | -
1-(5-Phosphoribosyl)-5-amino-4-carboxyimidazole:L-aspartate ligase (ADP-forming) | ATP + L-Aspartate + 5'-Phosphoribosyl-4-carboxy-5-aminoimidazole -> H+ + ADP + Phosphate + SAICAR | cytosol | 6.3.2.6 | k141_4548_667_2 | -

Subsystem: inosine-5'-phosphate biosynthesis I